One subsystem of Th17_SpecificModel_matlab (HelikarLab/COMO), a genome-scale metabolic model of Homo sapiens: 34 reactions and 77 genes.

- Ethanol + Nicotinamide Adenine Dinucleotide -> Acetaldehyde + Proton + Nicotinamide Adenine Dinucleotide - Reduced in the cytoplasm. ALCD2if (EC 1.1.1.1), encoded by ((ADH1B) and (ADH1C)) or ADHFE1 or ((ADH1B) and (ADH1A)) or ADH4 or ADH6 or PTGR3 or ADH1C or ADH1A or ADH5 or ADH1B or ADH7 or ((ADH1C) and (ADH1A)).
- Acetaldehyde + Water + Nicotinamide Adenine Dinucleotide -> Acetate + 2 Proton + Nicotinamide Adenine Dinucleotide - Reduced in the cytoplasm. Aldehyde dehydrogenase (acetaldehyde, NAD) (EC 1.2.1.3), encoded by ALDH3A1 or ALDH7A1 or ALDH1A2 or ALDH3A2 or ALDH3B2 or ALDH3B1 or ALDH1A1 or ALDH9A1 or ALDH1A3 or ALDH1B1. Only acetaldehyde considered for now. See also 1.2.1.4. Wide specificity, including oxidation of D-glucuronolactone to D-glucarate. Formerly EC 1.1.1.70; r0176
- Acetate + Adenosine Triphosphate + Coenzyme A -> Acetyl Coenzyme A + Adenosine Monophosphate + Diphosphate in the cytoplasm. Acetyl-CoA synthetase (EC 6.2.1.1), encoded by AACS or ACSS2.
- Acetaldehyde + Water + Nicotinamide Adenine Dinucleotide Phosphate -> Acetate + 2 Proton + Nicotinamide Adenine Dinucleotide Phosphate - Reduced in the cytoplasm. Aldehyde dehydrogenase (acetaldehyde, NADP) (EC 1.2.1.4), encoded by ALDH9A1 or ALDH3B1 or ALDH3A1 or ALDH1A2 or ALDH3B2 or ALDH3A2 or ALDH1B1. See also ALDH1 (1.2.1.3); r0177
- Ethanol + Nicotinamide Adenine Dinucleotide Phosphate -> Acetaldehyde + Proton + Nicotinamide Adenine Dinucleotide Phosphate - Reduced in the cytoplasm. ALCD2yf (EC 1.1.1.2), encoded by AKR1A1.
- Acetaldehyde + Water + Nicotinamide Adenine Dinucleotide -> Acetate + 2 Proton + Nicotinamide Adenine Dinucleotide - Reduced in the mitochondrion. Aldehyde dehydrogenase  acetylaldehyde  NAD   mitochondrial (EC 1.2.1.3), encoded by ALDH1B1 or ALDH2.
- Acetate + Adenosine Triphosphate + Coenzyme A -> Acetyl Coenzyme A + Adenosine Monophosphate + Diphosphate in the mitochondrion. Acetyl CoA synthetase (EC 6.2.1.1), encoded by ACSS1.
- Ethanol + Hydrogen Peroxide -> Acetaldehyde + 2 Water in the peroxisome. Catalase A, peroxisomal (ethanol) (EC 1.11.1.6), encoded by CAT.
- 2-Phospho-D-Glycerate <-> Water + Phosphoenolpyruvate in the cytoplasm. Enolase (EC 4.2.1.11), encoded by ENO1 or ENO3 or ENO2.
- Adenosine Diphosphate + Proton + Phosphoenolpyruvate -> Adenosine Triphosphate + Pyruvate in the cytoplasm. Pyruvate kinase (EC 2.7.1.40), encoded by PKM or PKLR.
- (S)-Lactate + Nicotinamide Adenine Dinucleotide <-> Proton + Nicotinamide Adenine Dinucleotide - Reduced + Pyruvate in the cytoplasm. L-lactate dehydrogenase (EC 1.1.1.27), encoded by ((LDHB) and (LDHA)) or LDHAL6A or LDHC or LDHA or UEVLD or LDHB or LDHAL6B. Also see LDL_D
- Flavin Adenine Dinucleotide Oxidized [mitochondrion] + Glycerol 3-Phosphate [cytoplasm] -> Dihydroxyacetone Phosphate [cytoplasm] + Flavin Adenine Dinucleotide Reduced [mitochondrion]. Glycerol-3-phosphate dehydrogenase (FAD), mitochondrial (EC 1.1.99.5), encoded by GPD2. replaces old version which contains redundant metabolite (gly3p) NCD split compartmentation NJ
- D-Fructose 1,6-Bisphosphate <-> Dihydroxyacetone Phosphate + Glyceraldehyde 3-Phosphate in the cytoplasm. Fructose-bisphosphate aldolase (EC 4.1.2.13), encoded by ALDOA or ALDOC or ALDOB. 6765112 - fluorescence of presence in human brain
- Dihydroxyacetone Phosphate <-> Glyceraldehyde 3-Phosphate in the cytoplasm. Triose-phosphate isomerase (EC 5.3.1.1), encoded by TPI1 or TPI1P2. SMP. 18840520 - expression data; 18456264 - protein purification; 2579079 - genetic, homology; 999837 - biochemical
- Glyceraldehyde 3-Phosphate + Nicotinamide Adenine Dinucleotide + Orthophosphate <-> 3-Phospho-D-Glyceroyl Phosphate + Proton + Nicotinamide Adenine Dinucleotide - Reduced in the cytoplasm. Glyceraldehyde-3-phosphate dehydrogenase (EC 1.2.1.12), encoded by GAPDH or GAPDHS. SMP. Same reaction as GAPDH, but localied to spermatids.  NOTE:  I think "glyceroyl" in this and many other reactions should be "glycerol".  There are "glyceroyl" compounds, but I don't think that is what is intended here.
- 3-Phospho-D-Glyceroyl Phosphate + Water -> 3-Phospho-D-Glycerate + Proton + Orthophosphate in the cytoplasm. Acylphosphatase (EC 3.6.1.7), encoded by RWDD2A or ACYP2 or ACYP1 or ACYP1. Reaction from KEGG: an acylphosphate + H2O -> a carboxylate + phosphate
- 3-Phospho-D-Glycerate + Adenosine Triphosphate <-> 3-Phospho-D-Glyceroyl Phosphate + Adenosine Diphosphate in the cytoplasm. Phosphoglycerate kinase (EC 2.7.2.3), encoded by PGK1 or MIA3 or PGK2.
- 3-Phospho-D-Glyceroyl Phosphate <-> 2,3-Bisphosphonato-D-Glycerate + Proton in the cytoplasm. Diphosphoglyceromutase (EC 5.4.2.1), encoded by BPGM or PGAM1 or PGAM2.
- 2,3-Bisphosphonato-D-Glycerate + Water -> 3-Phospho-D-Glycerate + Orthophosphate in the cytoplasm. Diphosphoglycerate phosphatase (EC 5.4.2.4), encoded by BPGM or PGAM1 or PGAM2. added EC num; also EC 5.4.2.4 -- NCD
- 2-Phospho-D-Glycerate <-> 3-Phospho-D-Glycerate in the cytoplasm. Phosphoglycerate mutase (EC 5.4.2.1), encoded by BPGM or PGAM1 or PGAM2.
- Adenosine Triphosphate + D-Glucose -> Adenosine Diphosphate + D-Glucose 6-Phosphate + Proton in the cytoplasm. Hexokinase (D-glucose:ATP) (EC 2.7.1.1, 2.7.1.2), encoded by HK1 or HKDC1 or GCK or HK2 or HK3.
- D-Glucose 6-Phosphate <-> D-Fructose 6-Phosphate in the cytoplasm. Glucose-6-phosphate isomerase (EC 5.3.1.9), encoded by GPI.
- Adenosine Triphosphate + D-Fructose 6-Phosphate -> Adenosine Diphosphate + D-Fructose 1,6-Bisphosphate + Proton in the cytoplasm. Phosphofructokinase (EC 2.7.1.11), encoded by PFKP or PFKL or ((PFKP) and (PFKL)) or ((PFKP) and (PFKM)) or PFKM or ((PFKL) and (PFKM)).
- D-Fructose 1,6-Bisphosphate + Water -> D-Fructose 6-Phosphate + Orthophosphate in the cytoplasm. Fructose-bisphosphatase (EC 3.1.3.11), encoded by FBP1 or FBP2.
- D-Glucose 1-Phosphate <-> D-Glucose 6-Phosphate in the cytoplasm. Phosphoglucomutase (EC 5.4.2.2), encoded by PGM1 or PGM2.
- Beta-D-Glucose-6-Phosphate -> D-Glucose 6-Phosphate in the cytoplasm. Alpha-D-Glucose 6-Phosphate Ketol-Isomerase (EC 5.3.1.9), encoded by GPI. Closed in the default model.
- Beta-D-Glucose-6-Phosphate -> D-Fructose 6-Phosphate in the cytoplasm. Beta-D-Glucose 6-Phosphate Ketol-Isomerase (EC 5.3.1.9), encoded by GPI. Closed in the default model.
- Coenzyme A + Nicotinamide Adenine Dinucleotide + Pyruvate -> Acetyl Coenzyme A + Carbon Dioxide + Nicotinamide Adenine Dinucleotide - Reduced in the mitochondrion. Pyruvate dehydrogenase (EC 1.2.1, 1.2.1.51, 1.2.4.1), encoded by ((DLD) and (PDHX)) and ((PDHA2) and (PDHB)) and ((DLAT)) or ((DLD) and (PDHX)) and ((PDHA1) and (PDHB)) and ((DLAT)). 12372595 - expression; 16436377 - biochemical, tissue-specific
- Guanosine-5'-Triphosphate + Oxaloacetate -> Carbon Dioxide + Guanosine-5'-Diphosphate + Phosphoenolpyruvate in the mitochondrion. Phosphoenolpyruvate carboxykinase (GTP) (EC 4.1.1.32), encoded by PCK2 or PCK1.
- (S)-Lactate + Nicotinamide Adenine Dinucleotide <-> Proton + Nicotinamide Adenine Dinucleotide - Reduced + Pyruvate in the peroxisome. (S)-Lactate:NAD+ oxidoreductase Glycolysis / Gluconeogenesis / Pyruvate metabolism EC:1.1.1.27, encoded by LDHB or LDHA or LDHC.
- D-Glucose + Iinosine-5'-Triphosphate -> D-Glucose 6-Phosphate + Proton + Inosine-5'-Diphosphate in the cytoplasm. Glycolysis / Glyconeogenesis EC:2.7.1.1, encoded by GCK or HK1 or HK2 or HK3.
- Deoxyadenosine Triphosphate + D-Glucose -> Deoxyadenosine Diphosphate + D-Glucose 6-Phosphate + Proton in the cytoplasm. Glycolysis / Glyconeogenesis EC:2.7.1.1, encoded by GCK or HK1 or HK2 or HK3.
- Carbamoyl Phosphate + D-Glucose + Proton -> Carbon Dioxide + D-Glucose 6-Phosphate + Ammonium in the endoplasmic_reticulum. Carbamoyl phosphate phosphotransferase, endoplasmic reticulum (EC 1.11.1.6), encoded by G6PC1 or G6PC2 or G6PC3. PMID 11946414. See PMID: 11946414 NCD
- D-Glucose 6-Phosphate + Water -> D-Glucose + Orthophosphate in the endoplasmic_reticulum. Glucose-6-phosphate phosphatase, edoplasmic reticular (EC 3.1.3.9), encoded by G6PC2 or G6PC1 or G6PC3.

Subsystem: Glycolysis/gluconeogenesis